L-proline biosynthesis III in an organism or community that the file does not name
Subsystem of filtered-Reactions.tbl (DriesClose/Validation-PaRMMoSaHN), a genome-scale metabolic model of an organism or community that the file does not name. It holds 5 reactions and 1 gene.

reaction | equation | compartment | EC | gene rule | PMID
rxn02356_c0: trans-4-Hydroxy-L-proline:NAD+ 5-oxidoreductase | NAD + trans-4-Hydroxy-L-proline → 2 H+ + NADH + 3-Hydroxy-L-1-pyrroline-5-carboxylate | cytosol | 1.5.1.2 | HFBJIN_26300 | -
rxn02358_c0: trans-4-Hydroxy-L-proline:NADP+ 5-oxidoreductase | NADP + trans-4-Hydroxy-L-proline → 2 H+ + NADPH + 3-Hydroxy-L-1-pyrroline-5-carboxylate | cytosol | 1.5.1.2 | HFBJIN_26300 | -
rxn00929_c0: L-Proline:NAD+ 5-oxidoreductase | 2 H+ + NADH + 1-Pyrroline-5-carboxylate → NAD + L-Proline | cytosol | 1.5.1.2 | HFBJIN_26300 | -
rxn13741_c0: proline oxidase | L-Proline + Ubiquinone-8 → H+ + 1-Pyrroline-5-carboxylate + Ubiquinol-8 | cytosol | 1.5.1.2 | HFBJIN_26300 | -
rxn00931_c0: L-Proline:NADP+ 5-oxidoreductase | 2 H+ + NADPH + 1-Pyrroline-5-carboxylate → NADP + L-Proline | cytosol | 1.5.1.2 | HFBJIN_26300 | -